Selenocompound metabolism - Bordetella bronchiseptica MO149
KEGG pathway bbm00450
Organism: Bordetella bronchiseptica MO149 (Prokaryotes > Bacteria > Betaproteobacteria > Bordetella)
Genes are placed on KEGG's reference pathway by orthology. The organism may not use every step.
Class: Metabolism > Metabolism of other amino acids

Reactions:
Hydrogen selenide => Selenophosphoric acid. ATP + Hydrogen selenide + H2O <=> AMP + Selenophosphoric acid + Orthophosphate (R03595, EC 2.7.9.3). Catalysed by selenide, water dikinase: selD (BN115_4415).
L-Seryl-tRNA(Sec) + Selenophosphoric acid => L-Selenocysteinyl-tRNA(Sec). L-Seryl-tRNA(Sec) + Selenophosphoric acid <=> L-Selenocysteinyl-tRNA(Sec) + Orthophosphate (R08219, EC 2.9.1.1). Catalysed by L-seryl-tRNA(Ser) seleniumtransferase: BN115_0627.
Selenate => Adenylyl selenate. ATP + Selenate <=> Diphosphate + Adenylyl selenate (R04929, EC 2.7.7.4). Catalysed by sulfate adenylyltransferase subunit 1: cysN (BN115_3235); sulfate adenylyltransferase subunit 2: cysD (BN115_3236).
L-Selenocystathionine => Selenohomocysteine. L-Selenocystathionine + H2O <=> Selenohomocysteine + Ammonia + Pyruvate (R04941, EC 4.4.1.13). Catalysed by cysteine-S-conjugate beta-lyase: metC (BN115_0652), metC (BN115_1495), metC (BN115_3537), metC (BN115_4598).
Selenohomocysteine => L-Selenomethionine. Selenohomocysteine + 5-Methyltetrahydropteroyltri-L-glutamate <=> L-Selenomethionine + Tetrahydropteroyltri-L-glutamate (R09365, EC 2.1.1.13, 2.1.1.14). Catalysed by 5-methyltetrahydrofolate--homocysteine methyltransferase: metH (BN115_4132); 5-methyltetrahydropteroyltriglutamate--homocysteine methyltransferase: metE (BN115_2957).
L-Selenomethionine => Selenomethionyl-tRNA(Met). ATP + L-Selenomethionine + tRNA(Met) <=> AMP + Diphosphate + Selenomethionyl-tRNA(Met) (R04773, EC 6.1.1.10). Catalysed by methionyl-tRNA synthetase: metG (BN115_0808).
Selenite => Hydrogen selenide. Hydrogen selenide + 3 NADP+ + 3 H2O <=> Selenite + 3 NADPH + 5 H+ (R03596, EC 1.8.1.9). Catalysed by thioredoxin reductase (NADPH): trxB (BN115_4549), trxB (BN115_3588), BN115_4292.
Methylselenic acid => Methaneselenol. 2 NADPH + 2 H+ + Methylselenic acid <=> 2 NADP+ + 2 H2O + Methaneselenol (R09372, EC 1.8.1.9). Catalysed by thioredoxin reductase (NADPH): trxB, BN115_4292.
